One subsystem of Pasteurella_0 (cgj-tang/MAMBO_MCMC_run), a genome-scale metabolic model of an organism or community that the file does not name: 21 reactions and 10 genes.
The model file names no subsystems; reactions are grouped by the subsystem or pathway that their identifiers have in BiGG, VMH, KEGG or MetaCyc, so a group may be only a fragment of its pathway.

1. 5-Aminolevulinate hydro-lyase(adding 5-aminolevulinate and, EC 4.2.1.24
   2 5-Aminolevulinate → 2 H2O + H+ + Porphobilinogen  (cytosol_0)
   Genes: kb|g.2884.peg.1223

2. Porphobilinogen ammonia-lyase (polymerizing), EC 2.5.1.61, 4.3.1.8
   H2O + 4 Porphobilinogen → 4 NH3 + Hydroxymethylbilane  (cytosol_0)
   Genes: kb|g.2884.peg.547

3. Hydroxymethylbilane hydro-lyase(cyclizing), EC 4.2.1.75
   Hydroxymethylbilane ⇌ H2O + UroporphyrinogenIII  (cytosol_0)
   Genes: kb|g.2884.peg.460

4. Uroporphyrinogen-III carboxy-lyase, EC 4.1.1.37
   4 H+ + UroporphyrinogenIII ⇌ 4 CO2 + CoproporphyrinogenIII  (cytosol_0)
   Genes: kb|g.2884.peg.1321

5. coproporphyrinogen-III:S-adenosyl-L-methionine, EC 1.3.98.3, 1.3.99.22
   2 S-Adenosyl-L-methionine + CoproporphyrinogenIII ⇌ 2 CO2 + 2 L-Methionine + ProtoporphyrinogenIX + 2 5'-Deoxyadenosine  (cytosol_0)
   Genes: kb|g.2884.peg.831

6. Coproporphyrinogen:oxygen oxidoreductase(decarboxylating), EC 1.3.3.3
   O2 + 2 H+ + CoproporphyrinogenIII → 2 H2O + 2 CO2 + ProtoporphyrinogenIX  (cytosol_0)
   Genes: unknown gene

7. S-Adenosyl-L-methionine:uroporphyrin-III C-methyltransferase, EC 2.1.1.107
   2 S-Adenosyl-L-methionine + UroporphyrinogenIII → 2 S-Adenosyl-homocysteine + 2 H+ + Precorrin 2  (cytosol_0)
   Genes: unknown gene

8. S-Adenosyl-L-methionine:uroporphyrin-III C-methyltransferase, EC 1.3.1.76
   NAD + Precorrin 2 → NADH + H+ + Sirohydrochlorin  (cytosol_0)
   Genes: unknown gene

9. S-Adenosyl-L-methionine:uroporphyrin-III C-methyltransferase, EC 4.99.1.4
   Sirohydrochlorin + Fe2+ → 2 H+ + Siroheme  (cytosol_0)
   Genes: unknown gene

10. Uroporphyrinogen I carboxy-lyase, EC 4.1.1.37
   4 H+ + UroporphyrinogenI ⇌ 4 CO2 + CoproporphyrinogenI  (cytosol_0)
   Genes: kb|g.2884.peg.1321

11. (S)-4-Amino-5-oxopentanoate 4,5-aminomutase, EC 5.4.3.8
   5-Aminolevulinate ⇌ L-Glutamate1-semialdehyde  (cytosol_0)
   Genes: kb|g.2884.peg.72

12. L-glutamate-semialdehyde: NADP+, EC 1.2.1.70
   NADPH + H+ + L-Glutamyl-tRNA-Glu ⇌ NADP + L-Glutamate1-semialdehyde + tRNA-Glu  (cytosol_0)
   Genes: kb|g.2884.peg.1808

13. L-Glutamate:tRNA(Glu) ligase (AMP-forming), EC 6.1.1.17, 6.1.1.24
   ATP + L-Glutamate + H+ + tRNA-Glu → PPi + AMP + L-Glutamyl-tRNA-Glu  (cytosol_0)
   Genes: kb|g.2884.peg.369

14. Fe(II):oxygen oxidoreductase, EC 1.16.3.1
   O2 + 4 H+ + 4 Fe2+ ⇌ 2 H2O + 4 fe3  (cytosol_0)
   Genes: kb|g.2884.peg.63

15. Protoporphyrin ferro-lyase, EC 4.99.1.1
   Protoporphyrin + Fe2+ ⇌ Heme + 2 H+  (cytosol_0)
   Genes: kb|g.2884.peg.1107

16. ATP:cobinamide Cobeta-adenosyltransferase, EC 2.5.1.17
   ATP + Cobinamide → Triphosphate + Adenosyl cobinamide  (cytosol_0)
   Genes: unknown gene

17. rxn04413, EC 2.7.1.156
   GTP + Adenosyl cobinamide → GDP + H+ + Adenosyl cobinamide phosphate  (cytosol_0)
   Genes: unknown gene

18. Adenosyl cobinamide phosphate guanyltransferase, EC 2.7.7.62
   GTP + H+ + Adenosyl cobinamide phosphate → PPi + Adenosylcobinamide-GDP  (cytosol_0)
   Genes: unknown gene

19. Adenosylcobalamin 5'-phosphate synthase, EC 2.7.8.26
   alpha-Ribazole + Adenosylcobinamide-GDP → GMP + Calomide  (cytosol_0)
   Genes: unknown gene

20. Nicotinate-nucleotide:dimethylbenzimidazole, EC 2.4.2.21
   Nicotinate ribonucleotide + Dimethylbenzimidazole → H+ + Niacin + alpha-Ribazole 5'-phosphate  (cytosol_0)
   Genes: unknown gene

21. alpha-ribazole 5-phosphate phosphatase, EC 3.1.3.73
   H2O + alpha-Ribazole 5'-phosphate → Phosphate + H+ + alpha-Ribazole  (cytosol_0)
   Genes: unknown gene

Genes: kb|g.2884.peg.1223, kb|g.2884.peg.1321, kb|g.2884.peg.831, kb|g.2884.peg.72, kb|g.2884.peg.63, kb|g.2884.peg.547, kb|g.2884.peg.1808, kb|g.2884.peg.369, kb|g.2884.peg.1107, kb|g.2884.peg.460

Subsystem: Porphyrin and chlorophyll metabolism